One subsystem of Path2Models BMID000000142078, a genome-scale metabolic model of Dehalococcoides mccartyi BTF08: 2 reactions and 2 genes.
The model assigns no subsystems; reactions are grouped by the KEGG pathway of their KEGG reaction, so a group may be only a fragment of its pathway. Arrows are two-way because the pipeline did not curate directions.

1. D-glyceraldehyde-3-phosphate aldose-ketose-isomerase, EC 5.3.1.1
   glycerone phosphate ⇌ D-glyceraldehyde 3-phosphate  (intracellular)
   Genes: btf_664
   KEGG R01015

2. 1D-myo-inositol-3-phosphate lyase (isomerizing), EC 5.5.1.4
   beta-D-glucose 6-phosphate(2-) ⇌ 1D-myo-inositol 3-phosphate(2-)  (intracellular)
   Genes: btf_928
   KEGG R07324

Genes: btf_664, btf_928

Subsystem: Inositol phosphate metabolism